# Biosynthesis of nucleotide sugars - Rothia dentocariosa
KEGG pathway rdn01250
Organism: Rothia dentocariosa (Prokaryotes > Bacteria > Actinomycetota > Rothia)
Genes are placed on KEGG's reference pathway by orthology. The organism may not use every step.
Class: Pathway map

UDP-MurNAc biosynthesis, Fru-6P => UDP-MurNAc (module M00995, complete in this genome)
(1) D-Fructose 6-phosphate => D-Glucosamine 6-phosphate. L-Glutamine + D-Fructose 6-phosphate <=> L-Glutamate + D-Glucosamine 6-phosphate (R00768, EC 2.6.1.16). Catalysed by glutamine---fructose-6-phosphate transaminase (isomerizing): glmS (HMPREF0733_10263).
(2) D-Glucosamine 6-phosphate => alpha-D-Glucosamine 1-phosphate. alpha-D-Glucosamine 1-phosphate <=> D-Glucosamine 6-phosphate (R02060, EC 5.4.2.10). Catalysed by phosphoglucosamine mutase: glmM (HMPREF0733_10268).
(3) alpha-D-Glucosamine 1-phosphate => N-Acetyl-alpha-D-glucosamine 1-phosphate. Acetyl-CoA + alpha-D-Glucosamine 1-phosphate <=> CoA + N-Acetyl-alpha-D-glucosamine 1-phosphate (R05332, EC 2.3.1.157). Catalysed by bifunctional UDP-N-acetylglucosamine pyrophosphorylase / glucosamine-1-phosphate N-acetyltransferase: glmU (HMPREF0733_11413).
(4) N-Acetyl-alpha-D-glucosamine 1-phosphate => UDP-N-acetyl-alpha-D-glucosamine. UTP + N-Acetyl-alpha-D-glucosamine 1-phosphate <=> Diphosphate + UDP-N-acetyl-alpha-D-glucosamine (R00416, EC 2.7.7.23). Catalysed by bifunctional UDP-N-acetylglucosamine pyrophosphorylase / glucosamine-1-phosphate N-acetyltransferase: glmU.
(5) UDP-N-acetyl-alpha-D-glucosamine => UDP-N-acetyl-3-(1-carboxyvinyl)-D-glucosamine. Phosphoenolpyruvate + UDP-N-acetyl-alpha-D-glucosamine <=> UDP-N-acetyl-3-(1-carboxyvinyl)-D-glucosamine + Orthophosphate (R00660, EC 2.5.1.7). Catalysed by UDP-N-acetylglucosamine 1-carboxyvinyltransferase: murA (HMPREF0733_12144).
(6) UDP-N-acetyl-3-(1-carboxyvinyl)-D-glucosamine => UDP-N-acetylmuramate. UDP-N-acetylmuramate + NAD+ <=> UDP-N-acetyl-3-(1-carboxyvinyl)-D-glucosamine + NADH + H+ (R03191, EC 1.3.1.98). Catalysed by UDP-N-acetylmuramate dehydrogenase: HMPREF0733_10383. Alternatively: UDP-N-acetylmuramate + NADP+ <=> UDP-N-acetyl-3-(1-carboxyvinyl)-D-glucosamine + NADPH + H+ (R03192, EC 1.3.1.98). Catalysed by UDP-N-acetylmuramate dehydrogenase: HMPREF0733_10383.

dTDP-L-Rha biosynthesis, Glc-1P => dTDP-L-Rha (module M00793, complete in this genome)
(1) D-Glucose 1-phosphate => dTDP-glucose. dTTP + D-Glucose 1-phosphate <=> Diphosphate + dTDP-glucose (R02328, EC 2.7.7.24). Catalysed by glucose-1-phosphate thymidylyltransferase: rfbA (HMPREF0733_11435).
(2) dTDP-glucose => dTDP-4-oxo-6-deoxy-D-glucose. dTDP-glucose <=> dTDP-4-oxo-6-deoxy-D-glucose + H2O (R06513, EC 4.2.1.46). Catalysed by dTDP-glucose 4,6-dehydratase: rfbB (HMPREF0733_11436).
(3) dTDP-4-oxo-6-deoxy-D-glucose <=> dTDP-4-dehydro-beta-L-rhamnose (R06514, EC 5.1.3.13). Catalysed by dTDP-4-dehydrorhamnose 3,5-epimerase/reductase: rfbD (HMPREF0733_11437).
(4) dTDP-4-dehydro-beta-L-rhamnose => dTDP-L-rhamnose. dTDP-L-rhamnose + NADP+ <=> dTDP-4-dehydro-beta-L-rhamnose + NADPH + H+ (R02777, EC 1.1.1.133). Catalysed by dTDP-4-dehydrorhamnose 3,5-epimerase/reductase: rfbD.

GDP-Man biosynthesis, Fru-6P => GDP-Man (module M01000, complete in this genome)
(1) D-Fructose 6-phosphate <=> D-Mannose 6-phosphate. D-Mannose 6-phosphate <=> D-Fructose 6-phosphate (R00772, EC 5.3.1.8). Catalysed by mannose-6-phosphate isomerase: manA (HMPREF0733_11253).
(2) D-Mannose 6-phosphate <=> D-Mannose 1-phosphate (R01818, EC 5.4.2.8). Catalysed by phosphomannomutase: manB (HMPREF0733_11252).
(3) D-Mannose 1-phosphate => GDP-mannose. GTP + D-Mannose 1-phosphate <=> Diphosphate + GDP-mannose (R00885, EC 2.7.7.13). Catalysed by mannose-1-phosphate guanylyltransferase: HMPREF0733_11358.

UDP-Galf biosynthesis, UDP-Glc => UDP-Galf (module M01004, complete in this genome)
(1) UDP-glucose <=> UDP-alpha-D-galactose (R00291, EC 5.1.3.2). Catalysed by UDP-glucose 4-epimerase: galE (HMPREF0733_10134).
(2) UDP-alpha-D-galactose <=> UDP-alpha-D-galactofuranose (R00505, EC 5.4.99.9). Catalysed by UDP-galactopyranose mutase: glf (HMPREF0733_10049).

UDP-Glc biosynthesis, Glc => UDP-Glc (module M00549, partly present)
(1) alpha-D-Glucose => alpha-D-Glucose 6-phosphate. Polyphosphate + alpha-D-Glucose <=> Polyphosphate + alpha-D-Glucose 6-phosphate (R02189, EC 2.7.1.63). Catalysed by polyphosphate glucokinase: ppgK (HMPREF0733_11685).
(2) alpha-D-Glucose 6-phosphate => D-Glucose 1-phosphate. Reaction R00959. No gene is listed for this step.
(3) D-Glucose 1-phosphate => UDP-glucose. UTP + D-Glucose 1-phosphate <=> Diphosphate + UDP-glucose (R00289, EC 2.7.7.9). Catalysed by UTP--glucose-1-phosphate uridylyltransferase: galU (HMPREF0733_10210).

Further reactions
N,N'-Diacetyllegionaminate => CMP-N,N'-diacetyllegionaminate. CTP + N,N'-Diacetyllegionaminate <=> CMP-N,N'-diacetyllegionaminate + Diphosphate (R10182, EC 2.7.7.82). Catalysed by CMP-N,N'-diacetyllegionaminic acid synthase: HMPREF0733_11424.
alpha-D-Galactose => alpha-D-Galactose 1-phosphate. ATP + alpha-D-Galactose <=> ADP + alpha-D-Galactose 1-phosphate (R01092, EC 2.7.1.6). Catalysed by galactokinase: HMPREF0733_10882.
alpha-D-Glucose 6-phosphate <=> D-Fructose 6-phosphate (R13199, EC 5.3.1.9). Catalysed by glucose-6-phosphate isomerase: pgi (HMPREF0733_10146).
UDP-L-arabinose <=> UDP-L-arabinofuranose (R09009, EC 5.4.99.9). Catalysed by UDP-galactopyranose mutase: glf.
D-Fructose => D-Fructose 6-phosphate. ATP + D-Fructose <=> ADP + D-Fructose 6-phosphate (R00760, EC 2.7.1.4). Catalysed by fructokinase: HMPREF0733_10821.

Modules complete in this genome
dTDP-L-Rha biosynthesis, Glc-1P => dTDP-L-Rha (M00793)
UDP-GlcNAc biosynthesis, prokaryotes, Fru-6P => UDP-GlcNAc (M00909)
UDP-MurNAc biosynthesis, Fru-6P => UDP-MurNAc (M00995)
UDP-Galf biosynthesis, UDP-Glc => UDP-Galf (M01004)
GDP-Man biosynthesis, Fru-6P => GDP-Man (M01000)
